Nucleotide metabolism in an organism or community that the file does not name
Subsystem of modelColonErrors (franciscozorrilla/Chalmers-iGEM2018), a genome-scale metabolic model of an organism or community that the file does not name. It holds 108 reactions.

1. HMR_3965, EC 3.6.1.23
   dUDP + H2O -> dUMP + Pi  (cytosol)

2. HMR_3968, EC 2.7.4.9
   ADP + dUDP <-> ATP + dUMP  (cytosol)

3. Nucleoside-Triphosphate Diphosphatase (HMR_3966), EC 3.6.1.19
   ATP + H2O -> AMP + PPi  (mitochondria)

4. HMR_3967, EC 2.7.4.14
   CDP + GDP <-> CMP + GTP  (cytosol)

5. HMR_3999, EC 3.6.1.5
   ADP + H2O -> AMP + Pi  (extracellular)

6. HMR_4024, EC 2.7.4.14, 2.7.4.25
   ADP + CDP <-> ATP + CMP  (cytosol)

7. HMR_4026, EC 2.7.4.14
   ADP + CDP <-> ATP + CMP  (mitochondria)

8. HMR_4054, EC 2.7.1.21
   ATP + thymidine -> ADP + dTMP  (cytosol)

9. HMR_4061, EC 3.6.1.39, 3.6.1.5
   H2O + UTP -> Pi + UDP  (extracellular)

10. HMR_4083
   adenosine + ATP -> ADP + AMP  (mitochondria)

11. HMR_4136, EC 3.6.5.1, 3.6.5.2, 3.6.5.3, 3.6.5.4, 3.6.5.5, 3.6.5.6
   GTP + H2O -> GDP + Pi  (extracellular)

12. HMR_4180, EC 2.7.1.48
   ATP + cytidine -> ADP + CMP  (cytosol)

13. HMR_4185, EC 2.7.7.4
   ATP + sulfate -> adenylyl sulfate + PPi  (cytosol)

14. HMR_4186, EC 2.7.1.25
   adenylyl sulfate + ATP -> ADP + PAPS  (cytosol)

15. HMR_4342, EC 3.6.1.5, 3.6.1.6
   H2O + IDP -> IMP + Pi  (extracellular)

16. HMR_4483, EC 2.7.1.21
   ATP + thymidine -> ADP + dTMP  (mitochondria)

17. HMR_4516, EC 3.6.1.12
   dCDP + H2O -> dCMP + Pi  (cytosol)

18. HMR_4507, EC 3.5.4.12
   dCMP + H2O -> dUMP + NH3  (cytosol)

19. HMR_8450, EC 2.7.4.14
   dCDP + dGDP <-> dCMP + dGTP  (cytosol)

20. HMR_8452, EC 2.7.4.14
   2 dCDP <-> dCMP + dCTP  (cytosol)

21. HMR_8454, EC 2.7.4.14
   dADP + dCDP <-> dATP + dCMP  (cytosol)

22. HMR_7160, EC 2.7.7.7
   0.3 dATP + 0.2 dCTP + 0.2 dGTP + 0.3 dTTP -> DNA + PPi  (cytosol)

23. HMR_7163, EC 3.1.11.2
   DNA + H2O -> 0.3 dAMP + 0.2 dCMP + 0.2 dGMP + 0.3 dTMP  (cytosol)

24. HMR_7802, EC 2.7.4.3
   2 dADP <-> dAMP + dATP  (cytosol)

25. HMR_7869, EC 2.7.4.14
   dADP + UDP <-> dATP + UMP  (cytosol)

26. HMR_8469, EC 2.7.4.14
   CDP + dADP <-> CMP + dATP  (cytosol)

27. HMR_7863, EC 2.7.4.14
   CDP + UDP <-> CTP + UMP  (cytosol)

28. HMR_7161, EC 2.7.7.6, 2.7.7.19, 2.7.7.52
   0.18 ATP + 0.3 CTP + 0.34 GTP + 0.18 UTP -> PPi + RNA  (cytosol)

29. HMR_7164, EC 3.1.11.2
   H2O + RNA -> 0.18 AMP + 0.3 CMP + 0.34 GMP + 0.18 UMP  (cytosol)

30. HMR_7865, EC 2.7.4.14
   2 UDP <-> UMP + UTP  (cytosol)

31. HMR_7867, EC 2.7.4.14
   GDP + UDP <-> GTP + UMP  (cytosol)

32. HMR_7871, EC 2.7.4.14
   dCDP + UDP <-> dCTP + UMP  (cytosol)

33. HMR_8471, EC 2.7.4.14
   CDP + dCDP <-> CMP + dCTP  (cytosol)

34. HMR_7873, EC 2.7.4.14
   dGDP + UDP <-> dGTP + UMP  (cytosol)

35. HMR_8448, EC 2.7.4.14
   CDP + dGDP <-> CMP + dGTP  (cytosol)

36. HMR_8456, EC 2.7.4.14
   dCDP + UDP <-> dCMP + UTP  (cytosol)

37. HMR_8461, EC 2.7.4.3
   dCDP + GDP <-> dCMP + GTP  (cytosol)

38. HMR_8463, EC 2.7.4.14
   CDP + dCDP <-> CTP + dCMP  (cytosol)

39. HMR_8465, EC 2.7.4.14
   2 CDP <-> CMP + CTP  (cytosol)

40. HMR_8467, EC 2.7.4.14
   CDP + UDP <-> CMP + UTP  (cytosol)

41. HMR_4601, EC 2.7.1.113
   ATP + deoxyguanosine -> ADP + dGMP  (mitochondria)

42. HMR_4633, EC 2.7.1.76
   ATP + deoxyadenosine -> ADP + dAMP  (cytosol)

43. HMR_4680, EC 2.4.2.3
   2-deoxy-D-ribose-1-phosphate + uracil <-> deoxyuridine + Pi  (cytosol)

44. HMR_4641, EC 2.7.1.21
   ATP + deoxyuridine -> ADP + dUMP  (cytosol)

45. HMR_4806, EC 2.1.2.2
   10-formyl-THF + GAR -> N-formyl-GAR + THF  (cytosol)

46. HMR_7162, EC 2.7.7.8
   0.18 ADP + 0.3 CDP + 0.34 GDP + 0.18 UDP -> Pi + RNA  (cytosol)

47. HMR_7713, EC 3.1.3.5
   AMP + H2O -> adenosine + Pi  (lysosome)

48. HMR_7716, EC 3.1.3.5
   H2O + UMP -> Pi + uridine  (lysosome)

49. HMR_7721, EC 3.1.3.5
   CMP + H2O -> cytidine + Pi  (lysosome)

50. HMR_7725, EC 3.1.3.-
   dTMP + H2O -> Pi + thymidine  (lysosome)

51. HMR_7728, EC 3.1.3.5
   GMP + H2O -> guanosine + Pi  (lysosome)

52. HMR_7800, EC 2.7.4.3
   ADP + GDP <-> AMP + GTP  (cytosol)

53. HMR_7801, EC 2.7.4.10
   ADP + GDP <-> AMP + GTP  (mitochondria)

54. HMR_7866, EC 2.7.4.14
   2 UDP <-> UMP + UTP  (nucleus)

55. HMR_7864, EC 2.7.4.14
   CDP + UDP <-> CTP + UMP  (nucleus)

56. HMR_7885, EC 2.7.4.6
   ADP + CTP <-> ATP + CDP  (nucleus)

57. HMR_8449, EC 2.7.4.14
   CDP + dGDP <-> CMP + dGTP  (nucleus)

58. HMR_7874, EC 2.7.4.14
   dGDP + UDP <-> dGTP + UMP  (nucleus)

59. HMR_7888, EC 2.7.4.6
   ADP + dGTP <-> ATP + dGDP  (nucleus)

60. HMR_8451, EC 2.7.4.14
   dCDP + dGDP <-> dCMP + dGTP  (nucleus)

61. HMR_8453, EC 2.7.4.14
   2 dCDP <-> dCMP + dCTP  (nucleus)

62. HMR_8455, EC 2.7.4.14
   dADP + dCDP <-> dATP + dCMP  (nucleus)

63. HMR_7870, EC 2.7.4.14
   dADP + UDP <-> dATP + UMP  (nucleus)

64. HMR_7892, EC 2.7.4.6
   ADP + dATP <-> ATP + dADP  (nucleus)

65. HMR_8470, EC 2.7.4.14
   CDP + dADP <-> CMP + dATP  (nucleus)

66. HMR_7868, EC 2.7.4.14
   GDP + UDP <-> GTP + UMP  (nucleus)

67. HMR_7872, EC 2.7.4.14
   dCDP + UDP <-> dCTP + UMP  (nucleus)

68. HMR_7891, EC 2.7.4.6
   ADP + dCTP <-> ATP + dCDP  (nucleus)

69. HMR_8457, EC 2.7.4.14
   dCDP + UDP <-> dCMP + UTP  (nucleus)

70. HMR_8459, EC 2.7.4.14
   ADP + dCDP <-> ATP + dCMP  (nucleus)

71. HMR_8460, EC 2.7.4.14
   CDP + dCDP <-> CTP + dCMP  (nucleus)

72. HMR_8466, EC 2.7.4.14
   2 CDP <-> CMP + CTP  (nucleus)

73. HMR_8462, EC 2.7.4.14
   dCDP + GDP <-> dCMP + GTP  (nucleus)

74. HMR_8478, EC 2.7.1.74
   ADP + dCMP <-> ATP + deoxycytidine  (nucleus)

75. HMR_8479, EC 2.7.1.74
   dCMP + UDP <-> deoxycytidine + UTP  (nucleus)

76. HMR_7884, EC 2.7.4.6
   ADP + UTP <-> ATP + UDP  (nucleus)

77. HMR_8468, EC 2.7.4.14
   CDP + UDP <-> CMP + UTP  (nucleus)

78. HMR_8472, EC 2.7.4.14
   CDP + dCDP <-> CMP + dCTP  (nucleus)

79. HMR_7876, EC 2.7.4.14
   ADP + UDP <-> ATP + UMP  (nucleus)

80. HMR_8458, EC 2.7.4.14
   ADP + CDP <-> ATP + CMP  (nucleus)

81. HMR_8464, EC 2.7.4.14
   CDP + GDP <-> CMP + GTP  (nucleus)

82. HMR_7878, EC 2.7.4.6
   ADP + dITP <-> ATP + dIDP  (cytosol)

83. HMR_7879, EC 3.6.1.19
   dITP + H+ + H2O -> dIMP + PPi  (cytosol)

84. HMR_7880, EC 3.1.3.-
   dIMP + H2O -> deoxyinosine + H+ + Pi  (cytosol)

85. HMR_7881, EC 2.7.4.6
   ADP + dITP <-> ATP + dIDP  (nucleus)

86. HMR_7882, EC 2.7.4.6
   ADP + GTP <-> ATP + GDP  (nucleus)

87. HMR_7886, EC 2.7.4.6
   ADP + dTTP <-> ATP + dTDP  (mitochondria)

88. HMR_7887, EC 2.7.4.6
   ADP + dTTP <-> ATP + dTDP  (nucleus)

89. HMR_7889, EC 2.7.4.6
   ADP + dUTP <-> ATP + dUDP  (nucleus)

90. HMR_7890, EC 2.7.4.6
   ADP + dCTP <-> ATP + dCDP  (mitochondria)

91. HMR_7893, EC 2.7.4.6
   ADP + ITP <-> ATP + IDP  (nucleus)

92. HMR_8083, EC 3.1.4.35
   cGMP + H2O -> GMP  (nucleus)

93. HMR_8085, EC 3.1.4.17
   cGMP + H2O -> GMP  (Golgi apparatus)

94. HMR_8087, EC 3.1.4.17
   cAMP + H2O -> AMP  (Golgi apparatus)

95. HMR_8443, EC 3.6.1.13
   ADP-glucose + H2O -> AMP + glucose-1-phosphate  (cytosol)

96. HMR_8444, EC 3.6.1.13
   ADP-mannose + H2O -> AMP + mannose-1-phosphate  (cytosol)

97. HMR_8473, EC 3.5.4.4
   deoxyadenosine + H2O -> deoxyinosine + NH3  (extracellular)

98. HMR_8474, EC 3.6.1.5, 3.6.1.6, 3.6.1.42
   ATP + 2 H2O -> AMP + 2 Pi  (extracellular)

99. HMR_8482, EC 1.8.1.9
   H+ + NADPH + oxidized thioredoxin -> NADP+ + thioredoxin  (mitochondria)

100. HMR_8483, EC 3.6.1.23
   dUTP + H2O -> dUMP + PPi  (nucleus)

101. HMR_8485, EC 3.6.1.6
   H2O + UDP -> Pi + UMP  (Golgi apparatus)

102. HMR_8486, EC 2.4.2.1
   adenosine + Pi <-> adenine + ribose-1-phosphate  (cytosol)

103. HMR_8487, EC 3.1.3.5
   H2O + UMP -> Pi + uridine  (extracellular)

104. HMR_8488, EC 3.6.1.19
   H2O + XTP -> PPi + xanthosine-5-phosphate  (cytosol)

105. HMR_8489, EC 3.6.1.19
   H2O + ITP -> IMP + PPi  (cytosol)

106. HMR_4640, EC 2.7.4.4, 2.7.4.9
   ATP + dUMP -> ADP + dUDP  (mitochondria)

107. HMR_6625, EC 2.7.1.21
   ATP + deoxyuridine -> ADP + dUMP  (mitochondria)

108. HMR_6626, EC 3.1.3.-
   dUMP + H2O -> deoxyuridine + Pi  (mitochondria)